Pathway: Arginine biosynthesis - Staphylococcus aureus subsp. aureus ST228/15532 (MRSA)
KEGG pathway sauk00220
Organism: Staphylococcus aureus subsp. aureus ST228/15532 (MRSA) (Prokaryotes > Bacteria > Bacilli > Staphylococcus)
Derived from the reference map by orthology, which does not show that the pathway is active here.
Class: Metabolism > Amino acid metabolism

Arginine biosynthesis, ornithine => arginine (module M00844, complete in this genome):
(1) Carbamoyl phosphate + L-Ornithine => L-Citrulline. Carbamoyl phosphate + L-Ornithine <=> Orthophosphate + L-Citrulline (R01398, EC 2.1.3.3). Catalysed by ornithine carbamoyltransferase: arcB1 (SAI3T3_1008300), argF2 (SAI3T3_1019710).
(2) L-Citrulline + L-Aspartate => N-(L-Arginino)succinate. ATP + L-Citrulline + L-Aspartate <=> AMP + Diphosphate + N-(L-Arginino)succinate (R01954, EC 6.3.4.5). Catalysed by argininosuccinate synthase: argG (SAI3T3_1006730).
(3) N-(L-Arginino)succinate => L-Arginine + Fumarate. N-(L-Arginino)succinate <=> Fumarate + L-Arginine (R01086, EC 4.3.2.1). Catalysed by argininosuccinate lyase: argH (SAI3T3_1006720).

Ornithine-ammonia cycle (module M00978, partly present):
(1) Ammonia => L-Glutamine. ATP + L-Glutamate + Ammonia <=> ADP + Orthophosphate + L-Glutamine (R00253, EC 6.3.1.2). Catalysed by glutamine synthetase: glnA (SAI3T3_1009440).
(2) L-Glutamine => Carbamoyl phosphate. 2 ATP + L-Glutamine + HCO3- + H2O <=> 2 ADP + Orthophosphate + L-Glutamate + Carbamoyl phosphate (R00575, EC 6.3.5.5). Catalysed by carbamoyl-phosphate synthase large subunit: carB (SAI3T3_1008570); carbamoyl-phosphate synthase small subunit: pyrAA (SAI3T3_1008560).
(3) Carbamoyl phosphate => L-Citrulline. Reaction R01398 (arcB1, argF2), as in step 1 of module M00844.
(4) L-Citrulline => N-(L-Arginino)succinate. Reaction R01954 (argG), as in step 2 of module M00844.
(5) N-(L-Arginino)succinate => L-Arginine. Reaction R01086 (argH), as in step 3 of module M00844.
(6) L-Arginine => CO2 + Ammonia. Reaction R13308. No gene is listed for this step.

Ornithine biosynthesis, glutamate => ornithine (module M00028, partly present):
(1) L-Glutamate => N-Acetyl-L-glutamate. Acetyl-CoA + L-Glutamate <=> CoA + N-Acetyl-L-glutamate (R00259, EC 2.3.1.1). Catalysed by glutamate N-acetyltransferase / amino-acid N-acetyltransferase: argJ (SAI3T3_1001330).
(2) N-Acetyl-L-glutamate => N-Acetyl-L-glutamate 5-phosphate. ATP + N-Acetyl-L-glutamate <=> ADP + N-Acetyl-L-glutamate 5-phosphate (R02649, EC 2.7.2.8). Catalysed by acetylglutamate kinase: argB (SAI3T3_1001320).
(3) N-Acetyl-L-glutamate 5-phosphate => N-Acetyl-L-glutamate 5-semialdehyde. N-Acetyl-L-glutamate 5-semialdehyde + Orthophosphate + NADP+ <=> N-Acetyl-L-glutamate 5-phosphate + NADPH + H+ (R03443, EC 1.2.1.38). Catalysed by N-acetyl-gamma-glutamyl-phosphate reductase: argC (SAI3T3_1001340).
(4) N-Acetyl-L-glutamate 5-semialdehyde => N-Acetylornithine. Reaction R02283. No gene is listed for this step.
(5) N-Acetylornithine <=> L-Ornithine. N-Acetylornithine + L-Glutamate <=> L-Ornithine + N-Acetyl-L-glutamate (R02282, EC 2.3.1.35). Catalysed by glutamate N-acetyltransferase / amino-acid N-acetyltransferase: argJ.

Further reactions:
L-Arginine => L-Ornithine + Urea. L-Arginine + H2O <=> L-Ornithine + Urea (R00551, EC 3.5.3.1). Catalysed by arginase: arg (SAI3T3_1015990).
L-Glutamate <=> Ammonia. L-Glutamate + NAD+ + H2O <=> 2-Oxoglutarate + Ammonia + NADH + H+ (R00243, EC 1.4.1.2). Catalysed by glutamate dehydrogenase: gudB (SAI3T3_1006700).
Ammonia <=> Carbamoyl phosphate. ATP + Ammonia + HCO3- <=> ADP + Carbamoyl phosphate + H2O (R00150, EC 2.7.2.2). Catalysed by carbamate kinase: SAI3T3_1008310, arcC2 (SAI3T3_1019690).
L-Arginine <=> L-Citrulline. L-Arginine + H2O <=> L-Citrulline + Ammonia (R00552, EC 3.5.3.6). Catalysed by arginine deiminase: arcA (SAI3T3_1019720).
L-Arginine <=> L-Citrulline. 2 L-Arginine + 3 Reduced flavodoxin + 4 Oxygen <=> 2 L-Citrulline + 2 Nitric oxide + 3 Oxidized flavodoxin + 4 H2O (R11711, EC 1.14.14.47). Catalysed by nitric-oxide synthase, bacterial: SAI3T3_1014520.
L-Glutamine => Ammonia. L-Glutamine + H2O <=> L-Glutamate + Ammonia (R00256, EC 3.5.1.2, 6.3.5.5). Catalysed by carbamoyl-phosphate synthase large subunit: carB; carbamoyl-phosphate synthase small subunit: pyrAA; phosphoribosylformylglycinamidine synthase subunit PurQ / glutaminase: purQ (SAI3T3_1007570).
Urea => Ammonia + HCO3-. Urea + 2 H2O <=> HCO3- + 2 Ammonia (R13420, EC 3.5.1.5). Catalysed by urease subunit alpha: ureC (SAI3T3_1016900).

Modules complete in this genome:
Arginine biosynthesis, ornithine => arginine (M00844)
